Lipid Metabolism in an organism or community that the file does not name
Subsystem of 638_or_mb1_mdr_rdr_dp_mb2_lib_bz_fix (emmaatlls/git_repository_emma), a genome-scale metabolic model of an organism or community that the file does not name. It holds 6 reactions and 4 genes.
The model file names no subsystems; reactions are grouped by the subsystem or pathway that their identifiers have in BiGG, VMH, KEGG or MetaCyc, so a group may be only a fragment of its pathway.

1. 3-Methyl-2-oxopentanoate:lipoamide oxidoreductase(decarboxylating and acceptor-2-methylpropanoylating), EC 1.2.4.4
   (S)-3-Methyl-2-oxopentanoate + H+ + Lipoamide => S-(2-Methylbutanoyl)-dihydrolipoamide + CO2  (cytosol)
   Genes: PIEJJB_00103 and PIEJJB_01996

2. S-2-methylbutanoyl-CoA enzyme N6-dihydrolipoyllysine
   S-(2-Methylbutanoyl)-dihydrolipoamide + CoA <=> 2-Methylbutanoyl-CoA + Dihydrolipoamide  (cytosol)
   Genes: PIEJJB_00101

3. BKDC
   CoA + H+ + S-(2-Methylpropanoyl)-dihydrolipoamide <=> Dihydrolipoamide + Isobutyryl-CoA  (cytosol)
   Genes: PIEJJB_00101

4. Alkaline phosphatase
   Dihydroxyacetone phosphate + H2O => Dihydroxyacetone + Phosphate  (cytosol)
   Genes: PIEJJB_02138

5. BKDA2
   3-Methyl-2-oxobutanoate + Lipoamide => CO2 + S-(2-Methylpropanoyl)-dihydrolipoamide  (cytosol)
   Genes: PIEJJB_00103 and PIEJJB_01996

6. Transport by Glut-5 Transporter into Extracellular Space
   D-Glucarate [extracellular space] <=> D-Glucarate [cytosol]

Genes: PIEJJB_00103, PIEJJB_01996, PIEJJB_02138, PIEJJB_00101